One subsystem of AGORA2 Streptococcus mutans U2B, a genome-scale metabolic model of Streptococcus mutans U2B, version 2.01: 8 reactions and 15 genes.

- 2-Hydroxybutyrate + NAD+ <=> 2-Oxobutanoate + H+ + NADH in the cytosol. 2-Hydroxybutyrate:NAD+ Oxidoreductase (EC 1.1.1.27), encoded by I6L88_RS03870 or SMU101_RS07560.
- 2-Oxobutanoate + CoA => Formate + Propanoyl-CoA in the cytosol. 2-Oxobutanoate formate lyase (EC 2.3.1.54), encoded by SMU101_RS03625 or SMU101_RS05625.
- phosphate + Propanoyl-CoA => CoA + Propanoyl phosphate in the cytosol. Phosphate acetyltransferase (EC 2.3.1.8), encoded by WP_002262295.1 or SMU101_RS07230.
- ADP + Propanoyl phosphate <=> ATP + Propionate in the cytosol. Propionate kinase (EC 2.7.2.1), encoded by WP_002263147.1 or SMU101_RS03045 or SMU101_RS01620 or I6L88_RS00060.
- (S)-methylmalonyl-CoA(5-) + Pyruvate <=> Oxaloacetate + Propanoyl-CoA in the cytosol. S 2 Methyl 3 oxopropanoyl CoA pyruvate carboxyltransferase, encoded by SMU101_RS08650 or WP_002262007.1.
- Malonyl-CoA + Pyruvate <=> Acetyl-CoA + Oxaloacetate in the cytosol. Malonyl CoA pyruvate carboxytransferase, encoded by SMU101_RS08650 or WP_002262007.1.
- ATP + H+ + Isobutyrate, 2-Methylpropanoate <=> 2-Methylpropanoyl phosphate + ADP in the cytosol. ATP:branched-chain-fatty-acid 1-phosphotransferase, encoded by WP_002262528.1.
- CoA + 3-oxopropanoate + NADP+ <=> H+ + Malonyl-CoA + NADPH in the cytosol. 3-Oxopropanoate:NADP+ oxidoreductase (decarboxylating, CoA-acetylating), encoded by SMU101_RS04485 or WP_002262853.1.

Subsystem: Propanoate metabolism